PlantCoreMetabolism v1.3.0 (cropsinsilico/ODE_FBA_Photosynthesis2021): UDP-D-glucuronatebiosynthesis(fromless thanigreater thanmyoless than/igreater than-inositol)
Organism: an organism or community that the file does not name
3 reactions and 10 genes.

1. MYO-INOSITOL-OXYGENASE-RXN:Myo-inositol oxygenase, EC 1.13.99.1
   OXYGEN-MOLECULE + MYO-INOSITOL => H+ + H2O + GLUCURONATE  (cytoplasm)
   Genes: Glyma.05G224500 or Glyma.08G101300 or Glyma.07G126100 or Glyma.08G199300 or Glyma.07G013900 or Glyma.01G005100 or Glyma.07G126600

2. GLUCURONOKINASE-RXN:Glucuronokinase, EC 2.7.1.43
   0.35 aATP + 0.65 ATP + GLUCURONATE => 0.5 ADP + CPD-510 + 0.85 H+ + 0.5 aADP  (cytoplasm)
   Genes: Glyma.05G002500

3. 2.7.7.44-RXN:Glucuronate-1-phosphate uridylyltransferase
   0.5 aUTP + CPD-510 + 0.5 UTP + 0.85 H+ <=> UDP-GLUCURONATE + 0.65 PPi + 0.35 aPPI  (cytoplasm)
   Genes: Glyma.06G242400 or Glyma.06G118100